Dickeya_0 (cgj-tang/MAMBO_MCMC_run): Riboflavin metabolism
Organism: Dickeya parazeae Ech586
9 reactions and 7 genes.
The model file names no subsystems; reactions are grouped by the subsystem or pathway that their identifiers have in BiGG, VMH, KEGG or MetaCyc, so a group may be only a fragment of its pathway.

1. D ribulose 5 phosphate formate lyase L 3 4 dihydroxybutan 2 one 4 phosphate forming, EC 4.1.99.12
   D-Ribulose5-phosphate -> Formate + H+ + 3-4-dihydroxy-2-butanone4-phosphate  (cytosol_0)
   Genes: (fig|590409.4.peg.1693) and (fig|590409.4.peg.847)

2. 5 amino 6 D ribitylaminouracil butanedionetransferase, EC 2.5.1.78
   4--1-D-Ribitylamino-5-aminouracil + 3-4-dihydroxy-2-butanone4-phosphate <-> 2 H2O + Phosphate + H+ + 6-7-Dimethyl-8--1-D-ribityllumazine  (cytosol_0)
   Genes: fig|590409.4.peg.1033

3. 6 7 Dimethyl 8 1 D ribityllumazine 6 7 dimethyl 8 1 D ribityllumazine 2 3 butanediyltransferase, EC 2.5.1.9
   H+ + 2 6-7-Dimethyl-8--1-D-ribityllumazine -> Riboflavin + 4--1-D-Ribitylamino-5-aminouracil  (cytosol_0)
   Genes: fig|590409.4.peg.1674

4. ATP:riboflavin 5'-phosphotransferase, EC 2.7.1.26
   ATP + Riboflavin <-> ADP + FMN + H+  (cytosol_0)
   Genes: (fig|590409.4.peg.3619) and (fig|590409.4.peg.3619)

5. ATP:FMN adenylyltransferase, EC 2.7.7.2
   ATP + FMN -> PPi + FAD  (cytosol_0)
   Genes: (fig|590409.4.peg.3619) and (fig|590409.4.peg.3619)

6. GTP 7 8 8 9 dihydrolase diphosphate forming, EC 3.5.4.25
   3 H2O + GTP -> PPi + Formate + 3 H+ + 2,5-Diamino-6-(5'-phosphoribosylamino)-4-pyrimidineone  (cytosol_0)
   Genes: fig|590409.4.peg.1693

7. 2 5 Diamino 6 hydroxy 4 5 phosphoribosylamino pyrimidine 2 aminohydrolase, EC 3.5.4.26
   H2O + H+ + 2,5-Diamino-6-(5'-phosphoribosylamino)-4-pyrimidineone -> NH3 + 5-Amino-6--5-phosphoribosylaminouracil  (cytosol_0)
   Genes: ((fig|590409.4.peg.1032) and (fig|590409.4.peg.1032)) or (fig|590409.4.peg.1786)

8. 5-amino-6-(5-phosphoribitylamino)uracil:NADP+ 1'-oxidoreductase, EC 1.1.1.193
   NADP + 5-Amino-6--5-phosphoribitylaminouracil <-> NADPH + H+ + 5-Amino-6--5-phosphoribosylaminouracil  (cytosol_0)
   Genes: (fig|590409.4.peg.1032) or (fig|590409.4.peg.1032)

9. pyrimidine phosphatase, EC 3.1.3.-, 3.1.3.104
   H2O + 5-Amino-6--5-phosphoribitylaminouracil -> Phosphate + 4--1-D-Ribitylamino-5-aminouracil  (cytosol_0)
   Genes: unknown gene

Genes: fig|590409.4.peg.1693, fig|590409.4.peg.847, fig|590409.4.peg.3619, fig|590409.4.peg.1033, fig|590409.4.peg.1674, fig|590409.4.peg.1032, fig|590409.4.peg.1786